One subsystem of azospira_genomic (mishakula-group/community_sampling), a genome-scale metabolic model of an organism or community that the file does not name: 17 reactions and 9 genes.
The model file names no subsystems; reactions are grouped by the subsystem or pathway that their identifiers have in BiGG, VMH, KEGG or MetaCyc, so a group may be only a fragment of its pathway.

reaction | equation | compartment | EC | gene rule | PMID
Propanoate:CoA ligase (AMP-forming) | ATP0 [oryzae_c] + CoA0 [oryzae_c] + Propionate0 [oryzae_c] + 0.01 oryzae_rxn00674_oryzae_c0_oryzae_c upper bound [fraction_reaction] -> PPi0 [oryzae_c] + H+0 [oryzae_c] + AMP0 [oryzae_c] + Propionyl-CoA0 [oryzae_c] | several | 6.2.1.17 | oryzae_NC_016616_1_2110023_2111990 or oryzae_NC_016616_1_3129418_3127541 | -
pyruvate:pyruvate acetaldehydetransferase (decarboxylating) | H+0 [oryzae_c] + 2 Pyruvate0 [oryzae_c] + 0.01 oryzae_rxn00003_oryzae_c0_oryzae_c lower bound [fraction_reaction] -> CO20 [oryzae_c] + ALCTT0 [oryzae_c] | several | 2.2.1.6, 4.1.3.18 | (oryzae_NC_016616_1_2035088_2036740 or oryzae_NC_016616_1_3796853_3795120) and oryzae_NC_016616_1_3795099_3794611 | -
2-Acetolactate pyruvate-lyase (carboxylating) | ALCTT0 [oryzae_c] + TPP0 [oryzae_c] + 0.01 oryzae_rxn02185_oryzae_c0_oryzae_c upper bound [fraction_reaction] <-> Pyruvate0 [oryzae_c] + 2-Hydroxyethyl-ThPP0 [oryzae_c] + 0.01 oryzae_rxn02185_oryzae_c0_oryzae_c lower bound [fraction_reaction] | several | 2.2.1.6, 4.1.3.18 | (oryzae_NC_016616_1_2035088_2036740 or oryzae_NC_016616_1_3796853_3795120) and oryzae_NC_016616_1_3795099_3794611 | -
(S)-2-Aceto-2-hydroxybutanoate pyruvate-lyase (carboxylating) | 2-Hydroxyethyl-ThPP0 [oryzae_c] + 2-Oxobutyrate0 [oryzae_c] + 0.01 oryzae_rxn03194_oryzae_c0_oryzae_c upper bound [fraction_reaction] <-> TPP0 [oryzae_c] + 2-Aceto-2-hydroxybutanoate0 [oryzae_c] + 0.01 oryzae_rxn03194_oryzae_c0_oryzae_c lower bound [fraction_reaction] | several | 2.2.1.6, 4.1.3.18 | (oryzae_NC_016616_1_2035088_2036740 or oryzae_NC_016616_1_3796853_3795120) and oryzae_NC_016616_1_3795099_3794611 | -
ketol-acid reductoisomerase (2-Acetolactate) | H+0 [oryzae_c] + NADPH0 [oryzae_c] + 2-Aceto-2-hydroxybutanoate0 [oryzae_c] + 0.01 oryzae_rxn08764_oryzae_c0_oryzae_c upper bound [fraction_reaction] <-> NADP0 [oryzae_c] + 2,3-Dihydroxy-3-methylvalerate0 [oryzae_c] + 0.01 oryzae_rxn08764_oryzae_c0_oryzae_c lower bound [fraction_reaction] | several | 1.1.1.86, 1.1.1.89 | oryzae_NC_016616_1_3794578_3793565 | -
(R)-2,3-Dihydroxy-3-methylpentanoate hydro-lyase | 2,3-Dihydroxy-3-methylvalerate0 [oryzae_c] + 0.01 oryzae_rxn03437_oryzae_c0_oryzae_c upper bound [fraction_reaction] -> H2O0 [oryzae_c] + 3MOP0 [oryzae_c] | several | 4.2.1.9 | oryzae_NC_016616_1_1171077_1169227 | -
L-Isoleucine:2-oxoglutarate aminotransferase | 2-Oxoglutarate0 [oryzae_c] + L-Isoleucine0 [oryzae_c] + 0.01 oryzae_BCTA_oryzae_c upper bound [fraction_reaction] <-> L-Glutamate0 [oryzae_c] + 3MOP0 [oryzae_c] + 0.01 oryzae_BCTA_oryzae_c lower bound [fraction_reaction] | several | 2.6.1.42 | oryzae_NC_016616_1_2149547_2148660 or oryzae_NC_016616_1_3579126_3580019 | -
L-Leucine:2-oxoglutarate aminotransferase | 2-Oxoglutarate0 [oryzae_c] + L-Leucine0 [oryzae_c] + 0.01 oryzae_BCTA_glu_h_oryzae_c upper bound [fraction_reaction] <-> L-Glutamate0 [oryzae_c] + 4MOP0 [oryzae_c] + 0.01 oryzae_BCTA_glu_h_oryzae_c lower bound [fraction_reaction] | several | 2.6.1.42 | oryzae_NC_016616_1_2149547_2148660 or oryzae_NC_016616_1_3579126_3580019 | -
L-Valine:2-oxoglutarate aminotransferase | 2-Oxoglutarate0 [oryzae_c] + L-Valine0 [oryzae_c] + 0.01 oryzae_BCTA_val_h_oryzae_c upper bound [fraction_reaction] <-> L-Glutamate0 [oryzae_c] + 3-Methyl-2-oxobutanoate0 [oryzae_c] + 0.01 oryzae_BCTA_val_h_oryzae_c lower bound [fraction_reaction] | several | 2.6.1.42 | oryzae_NC_016616_1_2149547_2148660 or oryzae_NC_016616_1_3579126_3580019 | -
pyruvate:thiamin diphosphate acetaldehydetransferase (decarboxylating) | H+0 [oryzae_c] + Pyruvate0 [oryzae_c] + TPP0 [oryzae_c] + 0.01 oryzae_PDHam1hi_oryzae_c lower bound [fraction_reaction] -> CO20 [oryzae_c] + 2-Hydroxyethyl-ThPP0 [oryzae_c] | several | 1.2.4.1 | (oryzae_NC_016616_1_2035088_2036740 or oryzae_NC_016616_1_3796853_3795120) and oryzae_NC_016616_1_3795099_3794611 | -
(S)-2-Acetolactate pyruvate-lyase (carboxylating) | TPP0 [oryzae_c] + (S)-2-Acetolactate0 [oryzae_c] + 0.01 oryzae_rxn15491_oryzae_c0_oryzae_c upper bound [fraction_reaction] <-> Pyruvate0 [oryzae_c] + 2-Hydroxyethyl-ThPP0 [oryzae_c] + 0.01 oryzae_rxn15491_oryzae_c0_oryzae_c lower bound [fraction_reaction] | several | 2.2.1.6, 4.1.3.18 | (oryzae_NC_016616_1_2035088_2036740 or oryzae_NC_016616_1_3796853_3795120) and oryzae_NC_016616_1_3795099_3794611 | -
pyruvate:2-oxobutanoate acetaldehydetransferase (decarboxylating) | H+0 [oryzae_c] + Pyruvate0 [oryzae_c] + 2-Oxobutyrate0 [oryzae_c] + 0.01 oryzae_rxn08043_oryzae_c0_oryzae_c upper bound [fraction_reaction] -> CO20 [oryzae_c] + 2-Aceto-2-hydroxybutanoate0 [oryzae_c] | several | 2.2.1.6, 4.1.3.18 | (oryzae_NC_016616_1_2035088_2036740 or oryzae_NC_016616_1_3796853_3795120) and oryzae_NC_016616_1_3795099_3794611 | -
pyruvate:pyruvate acetaldehydetransferase (decarboxylating) | H+0 [oryzae_c] + 2 Pyruvate0 [oryzae_c] + 0.01 oryzae_rxn15021_oryzae_c0_oryzae_c lower bound [fraction_reaction] -> CO20 [oryzae_c] + (S)-2-Acetolactate0 [oryzae_c] | several | 2.2.1.6, 4.1.3.18 | (oryzae_NC_016616_1_2035088_2036740 or oryzae_NC_016616_1_3796853_3795120) and oryzae_NC_016616_1_3795099_3794611 | -
2,3-Dihydroxy-3-methylbutanoate hydro-lyase | 2,3-Dihydroxy-isovalerate0 [oryzae_c] + 0.01 oryzae_rxn00898_oryzae_c0_oryzae_c upper bound [fraction_reaction] -> H2O0 [oryzae_c] + 3-Methyl-2-oxobutanoate0 [oryzae_c] | several | 4.2.1.9 | oryzae_NC_016616_1_1171077_1169227 | -
ATP:propanoate adenylyltransferase | ATP0 [oryzae_c] + Propionate0 [oryzae_c] + 0.01 oryzae_rxn00986_oryzae_c0_oryzae_c upper bound [fraction_reaction] -> PPi0 [oryzae_c] + Propionyladenylate0 [oryzae_c] | several | 6.2.1.17 | oryzae_NC_016616_1_2110023_2111990 or oryzae_NC_016616_1_3129418_3127541 | -
Propionyladenylate:CoA propionyltransferase | CoA0 [oryzae_c] + Propionyladenylate0 [oryzae_c] + 0.01 oryzae_rxn00675_oryzae_c0_oryzae_c upper bound [fraction_reaction] -> H+0 [oryzae_c] + AMP0 [oryzae_c] + Propionyl-CoA0 [oryzae_c] | several | 6.2.1.17 | oryzae_NC_016616_1_2110023_2111990 or oryzae_NC_016616_1_3129418_3127541 | -
(R)-2,3-Dihydroxy-3-methylbutanoate hydro-lyase | (R)-2,3-Dihydroxy-3-methylbutanoate0 [oryzae_c] + 0.01 oryzae_rxn15467_oryzae_c0_oryzae_c upper bound [fraction_reaction] -> H2O0 [oryzae_c] + 3-Methyl-2-oxobutanoate0 [oryzae_c] | several | 4.2.1.9 | oryzae_NC_016616_1_1171077_1169227 | -

Genes: oryzae_NC_016616_1_2035088_2036740, oryzae_NC_016616_1_3796853_3795120, oryzae_NC_016616_1_3795099_3794611, oryzae_NC_016616_1_2110023_2111990, oryzae_NC_016616_1_3129418_3127541, oryzae_NC_016616_1_2149547_2148660, oryzae_NC_016616_1_3579126_3580019, oryzae_NC_016616_1_1171077_1169227, oryzae_NC_016616_1_3794578_3793565

Subsystem: L-isoleucine biosynthesis IV